Enterobacter aerogenes (ChildrenGutMicrobialGEMs): Glyoxylate and dicarboxylate metabolism
Organism: Klebsiella aerogenes
12 reactions.

- NAD + Glycerate <-> H+ + NADH + Tartronate semialdehyde in the cyrosol. Glycerate NAD oxidoreductase (EC 1.1.1.60), no gene assigned.
- NADP + Glycerate <-> H+ + NADPH + Tartronate semialdehyde in the cyrosol. Glycerate NADP oxidoreductase (EC 1.1.1.60), no gene assigned.
- Hydroxypyruvate <-> Tartronate semialdehyde in the cyrosol. Hydroxypyruvate ketol-isomerase (EC 5.3.1.22), no gene assigned.
- 4-Hydroxy-2-oxoglutarate <-> Glyoxalate + Pyruvate in the cyrosol. 4-Hydroxy-2-oxoglutarate glyoxylate-lyase (EC 4.1.1.3), no gene assigned.
- Isocitrate <-> Succinate + Glyoxalate in the cyrosol. Isocitrate glyoxylate-lyase (EC 4.1.3.1), no gene assigned.
- Tartrate -> H2O + Oxaloacetate in the cyrosol. R Tartrate hydro lyase (EC 4.2.1.32), no gene assigned.
- 2 H2O2 -> 2 H2O + O2 in the cyrosol. hydrogen-peroxide:hydrogen-peroxide oxidoreductase (EC 1.11.1.21), no gene assigned.
- H2O + 2-Phosphoglycolate -> H+ + Phosphate + Glycolate in the cyrosol. 2-Phosphoglycolate phosphohydrolase (EC 3.1.3.18), no gene assigned.
- NADP + Glycolate -> H+ + NADPH + Glyoxalate in the cyrosol. Glycolate:NADP+ oxidoreductase (EC 1.1.1.26), encoded by unknown gene.
- H2O + 10-Formyltetrahydrofolate -> H+ + Formate + Tetrahydrofolate in the cyrosol. 10-Formyltetrahydrofolate amidohydrolase (EC 3.5.1.10), no gene assigned.
- NAD + Formate -> CO2 + NADH in the cyrosol. Formate:NAD+ oxidoreductase (EC 1.2.1.2), no gene assigned.
- H2O + NAD + Glycolaldehyde -> 2 H+ + NADH + Glycolate in the cyrosol. glycolaldehyde:NAD+ oxidoreductase (EC 1.2.1.21), encoded by unknown gene.